One subsystem of Path2Models BMID000000141810, a genome-scale metabolic model of Vesicomyosocius okutanii subsp. Calyptogena okutanii (strain HA): 22 reactions and 27 genes.
The model assigns no subsystems; reactions are grouped by the KEGG pathway of their KEGG reaction, so a group may be only a fragment of its pathway. Arrows are two-way because the pipeline did not curate directions.

- D-fructofuranose 1,6-bisphosphate(4-) ⇌ D-glyceraldehyde 3-phosphate + glycerone phosphate in the intracellular. D-fructose-1,6-bisphosphate D-glyceraldehyde-3-phosphate-lyase (glycerone-phosphate-forming) (EC 4.1.2.13), encoded by COSY_0074 or MetaCyc_GHZZ_75_MONOMER. KEGG R01068, R01070.
- H(+) + NADH(2-) + 3-phosphonato-D-glyceroyl phosphate(4-) ⇌ D-glyceraldehyde 3-phosphate + NAD(+) + phosphate in the intracellular. D-glyceraldehyde-3-phosphate:NAD+ oxidoreductase (phosphorylating) (EC 1.2.1.12, 1.2.1.13, 1.2.1.59), encoded by COSY_0071 or MetaCyc_GHZZ_72_MONOMER. KEGG R01061.
- glycerone phosphate ⇌ D-glyceraldehyde 3-phosphate in the intracellular. D-glyceraldehyde-3-phosphate aldose-ketose-isomerase (EC 5.3.1.1), encoded by COSY_0977 or MetaCyc_GHZZ_977_MONOMER. KEGG R01015.
- H(+) + 3-phosphonato-D-glyceroyl phosphate(4-) + NADPH ⇌ NADP(+) + D-glyceraldehyde 3-phosphate + phosphate in the intracellular. D-glyceraldehyde-3-phosphate:NADP+ oxidoreductase (phosphorylating) (EC 1.2.1.13, 1.2.1.59), encoded by COSY_0071 or MetaCyc_GHZZ_72_MONOMER. KEGG R01063.
- H(+) + NADH(2-) + Enzyme N6-(lipoyl)lysine ⇌ dihydrolipoylprotein + NAD(+) in the intracellular. enzyme N6-(dihydrolipoyl)lysine:NAD+ oxidoreductase (EC 1.8.1.4), encoded by COSY_0864 or COSY_0425 or COSY_0863. KEGG R07618.
- dihydrolipoylprotein + acetyl-CoA(4-) ⇌ CoA + [Dihydrolipoyllysine-residue acetyltransferase] S-acetyldihydrolipoyllysine in the intracellular. acetyl-CoA:enzyme N6-(dihydrolipoyl)lysine S-acetyltransferase (EC 2.3.1.12), encoded by COSY_0863 or COSY_0425 or COSY_0864. KEGG R02569.
- H(+) + [Dihydrolipoyllysine-residue acetyltransferase] S-acetyldihydrolipoyllysine + Thiamine diphosphate ⇌ 2-Hydroxyethyl-ThPP + Enzyme N6-(lipoyl)lysine in the intracellular. R03270 (EC 1.2.4.1), encoded by COSY_0425 or COSY_0863 or COSY_0864. KEGG R03270.
- H(+) + H(+) + pyruvate + Thiamine diphosphate ⇌ CO(2) + 2-Hydroxyethyl-ThPP in the intracellular. pyruvate:thiamin diphosphate acetaldehydetransferase (decarboxylating) (EC 1.2.4.1, 2.2.1.6, 4.1.1.1), encoded by COSY_0425 or COSY_0411 or COSY_0412 or COSY_0863 or COSY_0864 or MetaCyc_GHZZ_424_MONOMER. KEGG R00014.
- H(+) + CO(2) + reduced ferredoxin + acetyl-CoA(4-) ⇌ CoA + oxidized ferredoxin + pyruvate in the intracellular. pyruvate:ferredoxin 2-oxidoreductase (CoA-acetylating) (EC 1.2.7.-, 1.2.7.1), encoded by COSY_0425 or COSY_0863 or COSY_0864. KEGG R01196.
- pyruvate + ATP ⇌ H(+) + ADP + phosphoenolpyruvate in the intracellular. ATP:pyruvate 2-O-phosphotransferase (EC 2.7.1.40), encoded by COSY_0073 or COSY_0355 or MetaCyc_GHZZ_74_MONOMER. KEGG R00200.
- H2O + phosphoenolpyruvate ⇌ 2-phospho-D-glycerate in the intracellular. 2-phospho-D-glycerate hydro-lyase (phosphoenolpyruvate-forming) (EC 4.2.1.11), encoded by COSY_0332 or MetaCyc_GHZZ_331_MONOMER. KEGG R00658.
- 3-phospho-D-glycerate ⇌ 2-phospho-D-glycerate in the intracellular. 2-Phospho-D-glycerate 2,3-phosphomutase (EC 5.4.2.1, 5.4.2.4), encoded by COSY_0841 or COSY_0969 or MetaCyc_GHZZ_969_MONOMER. KEGG R01518.
- CO(2) + ADP + phosphoenolpyruvate ⇌ ATP + oxaloacetate in the intracellular. ATP:oxaloacetate carboxy-lyase (transphosphorylating;phosphoenolpyruvate-forming) (EC 4.1.1.49), no gene assigned. KEGG R00341.
- H(+) + NADH(2-) + pyruvate ⇌ (S)-lactate + NAD(+) in the intracellular. (S)-Lactate:NAD+ oxidoreductase (EC 1.1.1.27), no gene assigned. KEGG R00703.
- H(+) + D-fructofuranose 1,6-bisphosphate(4-) + ADP ⇌ ATP + beta-D-fructofuranose 6-phosphate(2-) in the intracellular. ATP:D-fructose-6-phosphate 1-phosphotransferase (EC 2.7.1.11), encoded by COSY_0098 or MetaCyc_GHZZ_99_MONOMER. KEGG R00756, R04779.
- beta-D-fructofuranose 6-phosphate(2-) ⇌ alpha-D-glucose 6-phosphate(2-) in the intracellular. alpha-D-Glucose 6-phosphate ketol-isomerase (EC 5.3.1.9), encoded by COSY_0810 or MetaCyc_GHZZ_809_MONOMER. KEGG R02740.
- alpha-D-glucose 6-phosphate(2-) ⇌ alpha-D-glucose 1-phosphate(2-) in the intracellular. alpha-D-Glucose 1-phosphate 1,6-phosphomutase (EC 5.4.2.10, 5.4.2.2, 5.4.2.5, 5.4.2.6, 5.4.2.8), encoded by COSY_0423. KEGG R00959.
- alpha-D-glucose 6-phosphate(2-) ⇌ beta-D-glucose 6-phosphate(2-) in the intracellular. alpha-D-Glucose 6-phosphate ketol-isomerase (EC 5.1.3.15, 5.3.1.9), encoded by COSY_0810. KEGG R02739.
- beta-D-fructofuranose 6-phosphate(2-) ⇌ beta-D-glucose 6-phosphate(2-) in the intracellular. D-glucose-6-phosphate aldose-ketose-isomerase (EC 5.3.1.9), encoded by COSY_0810 or MetaCyc_GHZZ_809_MONOMER. KEGG R00771, R03321.
- H2O + D-fructofuranose 1,6-bisphosphate(4-) ⇌ beta-D-fructofuranose 6-phosphate(2-) + phosphate in the intracellular. D-Fructose-1,6-bisphosphate 1-phosphohydrolase (EC 3.1.3.11), encoded by COSY_0098. KEGG R00762, R04780.
- H(+) + AMP + D-fructofuranose 1,6-bisphosphate(4-) ⇌ ADP + beta-D-fructofuranose 6-phosphate(2-) in the intracellular. ADP:D-fructose-6-phosphate 1-phosphotransferase (EC 2.7.1.146), encoded by COSY_0098. KEGG R05805, R09084.
- 3-phosphonato-D-glyceroyl phosphate(4-) + ADP ⇌ 3-phospho-D-glycerate + ATP in the intracellular. ATP:3-phospho-D-glycerate 1-phosphotransferase (EC 2.7.2.3), encoded by COSY_0072 or MetaCyc_GHZZ_73_MONOMER. KEGG R01512.

Subsystem: Glycolysis / Gluconeogenesis